Cardiolipin Biosynthesis CL(a-13:0/i-12:0/i-13:0/i-14:0)[rac] (SMP0553255)

Organism: Bos taurus
Category: Metabolite Pathway / Metabolic
Propagated by homology from SMP0375615

Summary:
Cardiolipin (CL) is an important component of the inner mitochondrial membrane where it constitutes about 20% of the total lipid composition. It is essential for the optimal function of numerous enzymes that are involved in mitochondrial energy metabolism (Wikipedia). Cardiolipin biosynthesis occurs mainly in the mitochondria, but there also exists an alternative synthesis route for CDP-diacylglycerol that takes place in the endoplasmic reticulum. This second route may supplement this pathway. All membrane-localized enzymes are coloured dark green in the image. First, dihydroxyacetone phosphate (or glycerone phosphate) from glycolysis is used by the cytosolic enzyme glycerol-3-phosphate dehydrogenase [NAD(+)] to synthesize sn-glycerol 3-phosphate. Second, the mitochondrial outer membrane enzyme glycerol-3-phosphate acyltransferase esterifies an acyl-group to the sn-1 position of sn-glycerol 3-phosphate to form 1-acyl-sn-glycerol 3-phosphate (lysophosphatidic acid or LPA). Third, the enzyme 1-acyl-sn-glycerol-3-phosphate acyltransferase converts LPA into phosphatidic acid (PA or 1,2-diacyl-sn-glycerol 3-phosphate) by esterifying an acyl-group to the sn-2 position of the glycerol backbone. PA is then transferred to the inner mitochondrial membrane to continue cardiolipin synthesis. Fourth, magnesium-dependent phosphatidate cytidylyltransferase catalyzes the conversion of PA into CDP-diacylglycerol. Fifth, CDP-diacylglycerol--glycerol-3-phosphate 3-phosphatidyltransferase synthesizes phosphatidylglycerophosphate (PGP). Sixth, phosphatidylglycerophosphatase and protein-tyrosine phosphatase dephosphorylates PGP to form phosphatidylglycerol (PG). Last, cardiolipin synthase catalyzes the synthesis of cardiolipin by transferring a phosphatidyl group from a second CDP-diacylglycerol to PG. It requires a divalent metal cation cofactor.

Proteins:
Glycerol-3-phosphate dehydrogenase [NAD(+)], cytoplasmic (GPD1, Q5EA88); Glycerol-3-phosphate dehydrogenase [NAD(+)], cytoplasmic (GPD1, Q2HJE6); Phosphatidate cytidylyltransferase 2 (CDS2, A0JNC1); CDP-diacylglycerol--glycerol-3-phosphate 3-phosphatidyltransferase, mitochondrial (PGS1, Q2KJ28); Glycerol-3-phosphate acyltransferase; 1-Acyl-sn-glycerol-3-phosphate acyltransferase epsilon; Phosphatidylglycerophosphatase and protein-tyrosine phosphatase 1; Cardiolipin synthase

Genes in the diagram:
GPAM, AGPAT4, PTPMT1, CRLS1

Metabolites:
Anteisotridecanoyl-CoA; CDP-DG(a-13:0/i-12:0); CDP-DG(i-13:0/i-14:0); Coenzyme A; Cytidine monophosphate; Cytidine triphosphate; Dihydroxyacetone phosphate; Glycerol 3-phosphate; Hydrogen Ion; Isododecanoyl-CoA; LysoPA(a-13:0/0:0); NAD; NADH; PA(a-13:0/i-12:0); PG(16:0/16:0); PGP(a-13:0/i-12:0); Phosphate; Pyrophosphate; Water

Reactions among these elements:
1. Dihydroxyacetone phosphate + NADH => Glycerol 3-phosphate + NAD; catalysed by Glycerol-3-phosphate dehydrogenase [NAD(+)], cytoplasmic (GPD1)
2. Anteisotridecanoyl-CoA + Glycerol 3-phosphate => Coenzyme A + LysoPA(a-13:0/0:0); catalysed by Glycerol-3-phosphate acyltransferase
3. LysoPA(a-13:0/0:0) + Isododecanoyl-CoA => PA(a-13:0/i-12:0) + Coenzyme A; catalysed by 1-Acyl-sn-glycerol-3-phosphate acyltransferase epsilon
4. Cytidine triphosphate + PA(a-13:0/i-12:0) => Pyrophosphate + CDP-DG(a-13:0/i-12:0); catalysed by Phosphatidate cytidylyltransferase 2
5. CDP-DG(a-13:0/i-12:0) + Glycerol 3-phosphate => PGP(a-13:0/i-12:0) + Cytidine monophosphate; catalysed by CDP-diacylglycerol--glycerol-3-phosphate 3-phosphatidyltransferase, mitochondrial

References:
PMID 16305752, PMID 16276094, PMID 19393038